Biosynthesis of cofactors - Mitsuaria sp. 7
KEGG pathway miu01240
Organism: Mitsuaria sp. 7 (Prokaryotes > Bacteria > Betaproteobacteria > Roseateles)
The steps and any description are KEGG's general ones. This genome's genes are matched to them by orthology.
Class: Pathway map

Tetrahydrofolate biosynthesis, GTP => THF (module M00126, complete in this genome)
1) GTP => Formamidopyrimidine nucleoside triphosphate. GTP + H2O <=> Formamidopyrimidine nucleoside triphosphate (R00428, EC 3.5.4.16). Catalysed by GTP cyclohydrolase IA: ABE85_24835.
2) Formamidopyrimidine nucleoside triphosphate => 2,5-Diaminopyrimidine nucleoside triphosphate. Formamidopyrimidine nucleoside triphosphate + H2O <=> 2,5-Diaminopyrimidine nucleoside triphosphate + Formate (R05046, EC 3.5.4.16). Catalysed by GTP cyclohydrolase IA: ABE85_24835.
3) 2,5-Diaminopyrimidine nucleoside triphosphate <=> 2,5-Diamino-6-(5'-triphosphoryl-3',4'-trihydroxy-2'-oxopentyl)-amino-4-oxopyrimidine (R05048, EC 3.5.4.16). Catalysed by GTP cyclohydrolase IA: ABE85_24835.
4) 2,5-Diamino-6-(5'-triphosphoryl-3',4'-trihydroxy-2'-oxopentyl)-amino-4-oxopyrimidine => 7,8-Dihydroneopterin 3'-triphosphate. 7,8-Dihydroneopterin 3'-triphosphate + H2O <=> 2,5-Diamino-6-(5'-triphosphoryl-3',4'-trihydroxy-2'-oxopentyl)-amino-4-oxopyrimidine (R04639, EC 3.5.4.16). Catalysed by GTP cyclohydrolase IA: ABE85_24835.
5) 7,8-Dihydroneopterin 3'-triphosphate => Dihydroneopterin phosphate. 7,8-Dihydroneopterin 3'-triphosphate + H2O <=> Dihydroneopterin phosphate + Diphosphate (R04638, EC 3.6.1.67). Catalysed by dihydroneopterin triphosphate diphosphatase: ABE85_16100.
6) Dihydroneopterin phosphate => 7,8-Dihydroneopterin. Reaction R04621. No gene is listed for this step.
Alternative to steps 5-6: 7,8-Dihydroneopterin 3'-triphosphate => 7,8-Dihydroneopterin. 7,8-Dihydroneopterin 3'-triphosphate + 3 H2O <=> 7,8-Dihydroneopterin + 3 Orthophosphate (R04620, EC 3.1.3.1). Catalysed by alkaline phosphatase D: ABE85_01865, ABE85_10755, ABE85_19850, ABE85_20725, ABE85_24985.
7) 7,8-Dihydroneopterin => 6-(Hydroxymethyl)-7,8-dihydropterin. 7,8-Dihydroneopterin <=> Glycolaldehyde + 6-(Hydroxymethyl)-7,8-dihydropterin (R03504, EC 4.1.2.25). Catalysed by 7,8-dihydroneopterin aldolase/epimerase/oxygenase: ABE85_18095.
8) 6-(Hydroxymethyl)-7,8-dihydropterin => 6-Hydroxymethyl-7,8-dihydropterin diphosphate. ATP + 6-(Hydroxymethyl)-7,8-dihydropterin <=> AMP + 6-Hydroxymethyl-7,8-dihydropterin diphosphate (R03503, EC 2.7.6.3). Catalysed by 2-amino-4-hydroxy-6-hydroxymethyldihydropteridine diphosphokinase: ABE85_02865.
9) From the product of step 7: 6-(Hydroxymethyl)-7,8-dihydropterin => Dihydropteroate. 6-(Hydroxymethyl)-7,8-dihydropterin + 4-Aminobenzoate <=> Dihydropteroate + H2O (R03066, EC 2.5.1.15). Catalysed by dihydropteroate synthase: ABE85_04365.
10) From the product of step 8: 6-Hydroxymethyl-7,8-dihydropterin diphosphate => Dihydropteroate. 6-Hydroxymethyl-7,8-dihydropterin diphosphate + 4-Aminobenzoate <=> Diphosphate + Dihydropteroate (R03067, EC 2.5.1.15). Catalysed by dihydropteroate synthase: ABE85_04365.
11) Dihydropteroate => Dihydrofolate. ATP + Dihydropteroate + L-Glutamate <=> ADP + Orthophosphate + Dihydrofolate (R02237, EC 6.3.2.12, 6.3.2.17). Catalysed by dihydrofolate synthase / folylpolyglutamate synthase: ABE85_05610.
12) Dihydrofolate <=> Tetrahydrofolate. Tetrahydrofolate + NAD+ <=> Dihydrofolate + NADH + H+ (R00936, EC 1.5.1.3). Catalysed by dihydrofolate reductase: ABE85_06195. Alternatively: Tetrahydrofolate + NADP+ <=> Dihydrofolate + NADPH + H+ (R00939, EC 1.5.1.3). Catalysed by dihydrofolate reductase: ABE85_06195.

Pyrimidine ribonucleotide biosynthesis, UMP => UDP/UTP,CDP/CTP (module M00052, complete in this genome)
1) UMP <=> UDP. ATP + UMP <=> ADP + UDP (R00158, EC 2.7.4.22). Catalysed by uridylate kinase: ABE85_13820.
2) UDP <=> UTP. ATP + UDP <=> ADP + UTP (R00156, EC 2.7.4.6). Catalysed by nucleoside-diphosphate kinase: ABE85_13945.
3) UTP => CTP. ATP + UTP + Ammonia <=> ADP + Orthophosphate + CTP (R00571, EC 6.3.4.2). Catalysed by CTP synthase: pyrG (ABE85_03385). Alternatively: ATP + UTP + L-Glutamine + H2O <=> ADP + Orthophosphate + CTP + L-Glutamate (R00573, EC 6.3.4.2). Catalysed by CTP synthase: pyrG.
4) CTP <=> CDP. ATP + CDP <=> ADP + CTP (R00570, EC 2.7.4.6). Catalysed by nucleoside-diphosphate kinase: ABE85_13945.

NAD biosynthesis, aspartate => quinolinate => NAD (module M00115, complete in this genome)
1) L-Aspartate => Iminoaspartate. L-Aspartate + Oxygen <=> Iminoaspartate + Hydrogen peroxide (R00481, EC 1.4.3.16). Catalysed by L-aspartate oxidase: ABE85_00855.
2) Iminoaspartate => Quinolinate. Quinolinate + 2 H2O + Orthophosphate <=> Iminoaspartate + Glycerone phosphate (R04292, EC 2.5.1.72). Catalysed by quinolinate synthase: ABE85_00865.
3) Quinolinate => Nicotinate D-ribonucleotide. Nicotinate D-ribonucleotide + Diphosphate + CO2 <=> Quinolinate + 5-Phospho-alpha-D-ribose 1-diphosphate (R03348, EC 2.4.2.19). Catalysed by nicotinate-nucleotide pyrophosphorylase (carboxylating): ABE85_22055.
4) Nicotinate D-ribonucleotide => Deamino-NAD+. ATP + Nicotinate D-ribonucleotide <=> Diphosphate + Deamino-NAD+ (R03005, EC 2.7.7.18). Catalysed by nicotinate-nucleotide adenylyltransferase: ABE85_00575.
5) Deamino-NAD+ => NAD+. ATP + Deamino-NAD+ + L-Glutamine + H2O <=> AMP + Diphosphate + NAD+ + L-Glutamate (R00257, EC 6.3.5.1). Catalysed by NAD+ synthase (glutamine-hydrolysing): nadE (ABE85_14235).

Molybdenum cofactor biosynthesis, GTP => molybdenum cofactor (module M00880, complete in this genome)
1) GTP => (8S)-3',8-Cyclo-7,8-dihydroguanosine 5'-triphosphate. GTP + S-Adenosyl-L-methionine + Reduced acceptor <=> (8S)-3',8-Cyclo-7,8-dihydroguanosine 5'-triphosphate + 5'-Deoxyadenosine + L-Methionine + Acceptor (R09394, EC 4.1.99.22). Catalysed by GTP 3',8-cyclase: ABE85_00735.
2) (8S)-3',8-Cyclo-7,8-dihydroguanosine 5'-triphosphate => Precursor Z. (8S)-3',8-Cyclo-7,8-dihydroguanosine 5'-triphosphate + H2O <=> Precursor Z + Diphosphate (R11372, EC 4.6.1.17). Catalysed by cyclic pyranopterin monophosphate synthase: moaC (ABE85_23845).
3) Precursor Z => Molybdopterin. Precursor Z + 2 Thiocarboxy-[sulfur-carrier protein] <=> Molybdopterin + 2 Sulfur-carrier protein (R09395, EC 2.8.1.12). Catalysed by molybdopterin synthase catalytic subunit: ABE85_04715.
4) Molybdopterin => Adenylated molybdopterin. ATP + Molybdopterin <=> Diphosphate + Adenylated molybdopterin (R09726, EC 2.7.7.75). Catalysed by molybdopterin adenylyltransferase: mogA (ABE85_03430).
5) Adenylated molybdopterin => Molybdoenzyme molybdenum cofactor. Adenylated molybdopterin + Molybdate <=> Molybdoenzyme molybdenum cofactor + AMP + H2O (R09735, EC 2.10.1.1). Catalysed by molybdopterin molybdotransferase: ABE85_04140.

Adenine ribonucleotide biosynthesis, IMP => ADP,ATP (module M00049, complete in this genome)
1) IMP => N6-(1,2-Dicarboxyethyl)-AMP. GTP + IMP + L-Aspartate <=> GDP + Orthophosphate + N6-(1,2-Dicarboxyethyl)-AMP (R01135, EC 6.3.4.4). Catalysed by adenylosuccinate synthase: ABE85_13870.
2) N6-(1,2-Dicarboxyethyl)-AMP => AMP. N6-(1,2-Dicarboxyethyl)-AMP <=> Fumarate + AMP (R01083, EC 4.3.2.2). Catalysed by adenylosuccinate lyase: ABE85_24565.
3) AMP => ADP. ATP + AMP <=> 2 ADP (R00127, EC 2.7.4.3). Catalysed by adenylate kinase: ABE85_01215.
4) ADP => ATP. ATP + NDP <=> ADP + Nucleoside triphosphate (R00331, EC 2.7.4.6). Catalysed by nucleoside-diphosphate kinase: ABE85_13945.

Lipoic acid biosynthesis, plants and bacteria, octanoyl-ACP => dihydrolipoyl-E2/H (module M00881, complete in this genome)
1) Octanoyl-[acp] => [Lipoyl-carrier protein E2]-N6-octanoyl-L-lysine. Octanoyl-[acp] + Lipoyl-carrier protein E2 <=> [Lipoyl-carrier protein E2]-N6-octanoyl-L-lysine + Acyl-carrier protein (R12427, EC 2.3.1.181). Catalysed by lipoyl(octanoyl) transferase: ABE85_25480.
2) [Lipoyl-carrier protein E2]-N6-octanoyl-L-lysine => Enzyme N6-(dihydrolipoyl)lysine. [Lipoyl-carrier protein E2]-N6-octanoyl-L-lysine + [Fe-S] cluster scaffold protein carrying a [4Fe-4S]2+ cluster + 2 S-Adenosyl-L-methionine + 2 Reduced [2Fe-2S] ferredoxin + 8 H+ <=> Enzyme N6-(dihydrolipoyl)lysine + [Fe-S] cluster scaffold protein + 2 Hydrogen sulfide + 4 Fe2+ + 2 L-Methionine + 2 5'-Deoxyadenosine + 2 Oxidized [2Fe-2S] ferredoxin (R12423, EC 2.8.1.8). Catalysed by lipoyl synthase: ABE85_25485.
3) From the substrate of step 1: Octanoyl-[acp] => [Glycine cleavage system H]-N6-octanoyl-L-lysine. Octanoyl-[acp] + Glycine cleavage system H <=> [Glycine cleavage system H]-N6-octanoyl-L-lysine + Acyl-carrier protein (R12428, EC 2.3.1.181). Catalysed by lipoyl(octanoyl) transferase: ABE85_25480.
4) [Glycine cleavage system H]-N6-octanoyl-L-lysine => Dihydrolipoylprotein. [Glycine cleavage system H]-N6-octanoyl-L-lysine + [Fe-S] cluster scaffold protein carrying a [4Fe-4S]2+ cluster + 2 S-Adenosyl-L-methionine + 2 Reduced [2Fe-2S] ferredoxin + 8 H+ <=> Dihydrolipoylprotein + [Fe-S] cluster scaffold protein + 2 Hydrogen sulfide + 4 Fe2+ + 2 L-Methionine + 2 5'-Deoxyadenosine + 2 Oxidized [2Fe-2S] ferredoxin (R12424, EC 2.8.1.8). Catalysed by lipoyl synthase: ABE85_25485.

Glutathione biosynthesis, glutamate => glutathione (module M00118, complete in this genome)
1) L-Glutamate => gamma-L-Glutamyl-L-cysteine. ATP + L-Glutamate + L-Cysteine <=> ADP + Orthophosphate + gamma-L-Glutamyl-L-cysteine (R00894, EC 6.3.2.2). Catalysed by glutamate---cysteine ligase: ABE85_21195.
2) gamma-L-Glutamyl-L-cysteine => Glutathione. ATP + gamma-L-Glutamyl-L-cysteine + Glycine <=> ADP + Orthophosphate + Glutathione (R00497, EC 6.3.2.3). Catalysed by glutathione synthase: ABE85_21170.

Heme biosynthesis, plants and bacteria, glutamate => heme (module M00121, partly present)
1) L-Glutamate => L-Glutamyl-tRNA(Glu). tRNA(Glu) + L-Glutamate + ATP <=> L-Glutamyl-tRNA(Glu) + Diphosphate + AMP (R05578, EC 6.1.1.17). Catalysed by glutamyl-tRNA synthetase: ABE85_05635.
2) L-Glutamyl-tRNA(Glu) => (S)-4-Amino-5-oxopentanoate. Reaction R04109. No gene is listed for this step.
3) (S)-4-Amino-5-oxopentanoate => 5-Aminolevulinate. 5-Aminolevulinate <=> (S)-4-Amino-5-oxopentanoate (R02272, EC 5.4.3.8). Catalysed by glutamate-1-semialdehyde 2,1-aminomutase: ABE85_04520.
4) 5-Aminolevulinate => Porphobilinogen. 2 5-Aminolevulinate <=> Porphobilinogen + 2 H2O (R00036, EC 4.2.1.24). Catalysed by porphobilinogen synthase: ABE85_25435.
5) Porphobilinogen => Hydroxymethylbilane. 4 Porphobilinogen + H2O <=> Hydroxymethylbilane + 4 Ammonia (R00084, EC 2.5.1.61). Catalysed by hydroxymethylbilane synthase: ABE85_02280.
6) Hydroxymethylbilane => Uroporphyrinogen III. Hydroxymethylbilane <=> Uroporphyrinogen III + H2O (R03165, EC 4.2.1.75). Catalysed by uroporphyrinogen-III synthase: ABE85_02285.
7) Uroporphyrinogen III => Coproporphyrinogen III. Uroporphyrinogen III <=> Coproporphyrinogen III + 4 CO2 (R03197, EC 4.1.1.37). Catalysed by uroporphyrinogen decarboxylase: ABE85_20860.
8) Coproporphyrinogen III => Protoporphyrinogen IX. Coproporphyrinogen III + Oxygen <=> Protoporphyrinogen IX + 2 CO2 + 2 H2O (R03220, EC 1.3.3.3). Catalysed by coproporphyrinogen III oxidase: ABE85_00570. Alternatively: Coproporphyrinogen III + 2 S-Adenosyl-L-methionine <=> Protoporphyrinogen IX + 2 CO2 + 2 L-Methionine + 2 5'-Deoxyadenosine (R06895, EC 1.3.98.3). Catalysed by oxygen-independent coproporphyrinogen III oxidase: ABE85_01305, ABE85_11480.
9) Protoporphyrinogen IX => Protoporphyrin. Protoporphyrinogen IX + 3 Acceptor <=> Protoporphyrin + 3 Reduced acceptor (R12605, EC 1.3.99.-). Catalysed by protoporphyrinogen IX oxidase: ABE85_02450, ABE85_25440.
10) Protoporphyrin => Heme. Protoporphyrin + Fe2+ <=> Heme + 2 H+ (R00310, EC 4.98.1.1). Catalysed by protoporphyrin/coproporphyrin ferrochelatase: ABE85_13515.

Riboflavin biosynthesis, plants and bacteria, GTP => riboflavin/FMN/FAD (module M00125, partly present)
1) GTP => 2,5-Diamino-6-(5-phospho-D-ribosylamino)pyrimidin-4(3H)-one. GTP + 4 H2O <=> Formate + 2,5-Diamino-6-(5-phospho-D-ribosylamino)pyrimidin-4(3H)-one + 2 Orthophosphate (R00425, EC 3.5.4.25). Catalysed by GTP cyclohydrolase II: ABE85_24475; 3,4-dihydroxy 2-butanone 4-phosphate synthase / GTP cyclohydrolase II: ABE85_05965.
2) 2,5-Diamino-6-(5-phospho-D-ribosylamino)pyrimidin-4(3H)-one => 5-Amino-6-(5'-phosphoribosylamino)uracil. 2,5-Diamino-6-(5-phospho-D-ribosylamino)pyrimidin-4(3H)-one + H2O <=> 5-Amino-6-(5'-phosphoribosylamino)uracil + Ammonia (R03459, EC 3.5.4.26). Catalysed by diaminohydroxyphosphoribosylaminopyrimidine deaminase / 5-amino-6-(5-phosphoribosylamino)uracil reductase: ABE85_05970.
3) 5-Amino-6-(5'-phosphoribosylamino)uracil => 5-Amino-6-(5'-phospho-D-ribitylamino)uracil. 5-Amino-6-(5'-phospho-D-ribitylamino)uracil + NADP+ <=> 5-Amino-6-(5'-phosphoribosylamino)uracil + NADPH + H+ (R03458, EC 1.1.1.193). Catalysed by diaminohydroxyphosphoribosylaminopyrimidine deaminase / 5-amino-6-(5-phosphoribosylamino)uracil reductase: ABE85_05970.
4) 5-Amino-6-(5'-phospho-D-ribitylamino)uracil => 5-Amino-6-(1-D-ribitylamino)uracil. Reaction R07280. No gene is listed for this step.
5) New starting compound: D-Ribulose 5-phosphate => L-3,4-Dihydroxybutan-2-one 4-phosphate. D-Ribulose 5-phosphate <=> L-3,4-Dihydroxybutan-2-one 4-phosphate + Formate (R07281, EC 4.1.99.12). Catalysed by 3,4-dihydroxy 2-butanone 4-phosphate synthase / GTP cyclohydrolase II: ABE85_05965.
6) 5-Amino-6-(1-D-ribitylamino)uracil + L-3,4-Dihydroxybutan-2-one 4-phosphate => 6,7-Dimethyl-8-(D-ribityl)lumazine. 5-Amino-6-(1-D-ribitylamino)uracil + L-3,4-Dihydroxybutan-2-one 4-phosphate <=> 6,7-Dimethyl-8-(D-ribityl)lumazine + 2 H2O + Orthophosphate (R04457, EC 2.5.1.78). Catalysed by 6,7-dimethyl-8-ribityllumazine synthase: ABE85_05960, ABE85_23435.
7) 6,7-Dimethyl-8-(D-ribityl)lumazine => Riboflavin. 2 6,7-Dimethyl-8-(D-ribityl)lumazine <=> Riboflavin + 5-Amino-6-(1-D-ribitylamino)uracil (R00066, EC 2.5.1.9). Catalysed by riboflavin synthase: ABE85_12705.
8) Riboflavin => FMN. ATP + Riboflavin <=> ADP + FMN (R00549, EC 2.7.1.26). Catalysed by riboflavin kinase / FMN adenylyltransferase: ABE85_03110.
9) FMN => FAD. ATP + FMN <=> Diphosphate + FAD (R00161, EC 2.7.7.2). Catalysed by riboflavin kinase / FMN adenylyltransferase: ABE85_03110.

Ubiquinone biosynthesis, prokaryotes, chorismate (+ polyprenyl-PP) => ubiquinol (module M00117, partly present)
1) Chorismate <=> 4-Hydroxybenzoate. 4-Hydroxybenzoate + Pyruvate <=> Chorismate (R01302, EC 4.1.3.40). Catalysed by chorismate lyase: ABE85_22610.
2) 4-Hydroxybenzoate + all-trans-Polyprenyl diphosphate => 4-Hydroxy-3-polyprenylbenzoate. all-trans-Polyprenyl diphosphate + 4-Hydroxybenzoate <=> 4-Hydroxy-3-polyprenylbenzoate + Diphosphate (R05000, EC 2.5.1.39). Catalysed by 4-hydroxybenzoate polyprenyltransferase: ABE85_22595.
3) 4-Hydroxy-3-polyprenylbenzoate => 2-Polyprenylphenol. 2-Polyprenylphenol + CO2 <=> 4-Hydroxy-3-polyprenylbenzoate (R04985, EC 4.1.1.98). Catalysed by 4-hydroxy-3-polyprenylbenzoate decarboxylase: ABE85_06015.
4) 2-Polyprenylphenol => 2-Polyprenyl-6-hydroxyphenol. Reaction R08768. No gene is listed for this step.
5) 2-Polyprenyl-6-hydroxyphenol => 2-Polyprenyl-6-methoxyphenol. 2-Polyprenyl-6-hydroxyphenol + S-Adenosyl-L-methionine <=> 2-Polyprenyl-6-methoxyphenol + S-Adenosyl-L-homocysteine (R08769, EC 2.1.1.222). Catalysed by 2-polyprenyl-6-hydroxyphenyl methylase / 3-demethylubiquinone-9 3-methyltransferase: ABE85_09400, ABE85_11875.
6) 2-Polyprenyl-6-methoxyphenol => 2-Methoxy-6-all-trans-polyprenyl-1,4-benzoquinol. 2-Polyprenyl-6-methoxyphenol + Oxygen <=> 2-Methoxy-6-all-trans-polyprenyl-1,4-benzoquinol + H2O (R12658, EC 1.14.13.-). Catalysed by 2-octaprenyl-6-methoxyphenol hydroxylase: ABE85_25000.
7) 2-Methoxy-6-all-trans-polyprenyl-1,4-benzoquinol => 5-Methoxy-2-methyl-3-(all-trans-polyprenyl)benzene-1,4-diol. S-Adenosyl-L-methionine + 2-Methoxy-6-all-trans-polyprenyl-1,4-benzoquinol <=> S-Adenosyl-L-homocysteine + 5-Methoxy-2-methyl-3-(all-trans-polyprenyl)benzene-1,4-diol (R09737, EC 2.1.1.201). Catalysed by demethylmenaquinone methyltransferase / 2-methoxy-6-polyprenyl-1,4-benzoquinol methylase: ABE85_16985.
8) 5-Methoxy-2-methyl-3-(all-trans-polyprenyl)benzene-1,4-diol => 3-Demethylubiquinol. 5-Methoxy-2-methyl-3-(all-trans-polyprenyl)benzene-1,4-diol + Reduced acceptor + Oxygen <=> 3-Demethylubiquinol + Acceptor + H2O (R12067, EC 1.14.99.60). Catalysed by 3-demethoxyubiquinol 3-hydroxylase: ABE85_17360.
9) 3-Demethylubiquinol => Ubiquinol. S-Adenosyl-L-methionine + 3-Demethylubiquinol <=> S-Adenosyl-L-homocysteine + Ubiquinol (R12657, EC 2.1.1.64). Catalysed by 2-polyprenyl-6-hydroxyphenyl methylase / 3-demethylubiquinone-9 3-methyltransferase: ABE85_09400, ABE85_11875.

Pimeloyl-ACP biosynthesis, BioC-BioH pathway, malonyl-ACP => pimeloyl-ACP (module M00572, partly present)
1) Malonyl-[acyl-carrier protein] => Malonyl-[acp] methyl ester. Reaction R09543. No gene is listed for this step.
2) Malonyl-[acp] methyl ester => 3-Ketoglutaryl-[acp] methyl ester. Malonyl-[acp] methyl ester + Malonyl-[acyl-carrier protein] <=> 3-Ketoglutaryl-[acp] methyl ester + CO2 + Acyl-carrier protein (R10115, EC 2.3.1.179, 2.3.1.41). Catalysed by 3-oxoacyl-[acyl-carrier-protein] synthase I: ABE85_06625, ABE85_19095, ABE85_20940; 3-oxoacyl-[acyl-carrier-protein] synthase II: ABE85_17470, ABE85_20925.
3) 3-Ketoglutaryl-[acp] methyl ester => 3-Hydroxyglutaryl-[acp] methyl ester. 3-Ketoglutaryl-[acp] methyl ester + NADPH + H+ <=> 3-Hydroxyglutaryl-[acp] methyl ester + NADP+ (R10116, EC 1.1.1.100). Catalysed by 3-oxoacyl-[acyl-carrier protein] reductase: ABE85_01765, ABE85_03050, ABE85_07700, ABE85_07935, fabG (ABE85_17480), fabG (ABE85_20930), ABE85_24210.
4) 3-Hydroxyglutaryl-[acp] methyl ester => Enoylglutaryl-[acp] methyl ester. 3-Hydroxyglutaryl-[acp] methyl ester <=> Enoylglutaryl-[acp] methyl ester + H2O (R10117, EC 4.2.1.59). Catalysed by 3-hydroxyacyl-[acyl-carrier-protein] dehydratase: ABE85_13775.
5) Enoylglutaryl-[acp] methyl ester => Glutaryl-[acp] methyl ester. Enoylglutaryl-[acp] methyl ester + NADPH + H+ <=> Glutaryl-[acp] methyl ester + NADP+ (R10118, EC 1.3.1.10). Catalysed by enoyl-[acyl-carrier protein] reductase I: ABE85_12225, ABE85_22515.
6) Glutaryl-[acp] methyl ester => 3-Ketopimeloyl-[acp] methyl ester. Glutaryl-[acp] methyl ester + Malonyl-[acyl-carrier protein] <=> 3-Ketopimeloyl-[acp] methyl ester + CO2 + Acyl-carrier protein (R10119, EC 2.3.1.179, 2.3.1.41). Catalysed by 3-oxoacyl-[acyl-carrier-protein] synthase I: ABE85_06625, ABE85_19095, ABE85_20940; 3-oxoacyl-[acyl-carrier-protein] synthase II: ABE85_17470, ABE85_20925.
7) 3-Ketopimeloyl-[acp] methyl ester => 3-Hydroxypimeloyl-[acp] methyl ester. 3-Ketopimeloyl-[acp] methyl ester + NADPH + H+ <=> 3-Hydroxypimeloyl-[acp] methyl ester + NADP+ (R10120, EC 1.1.1.100). Catalysed by 3-oxoacyl-[acyl-carrier protein] reductase: ABE85_01765, ABE85_03050, ABE85_07700, ABE85_07935, fabG, ABE85_24210.
8) 3-Hydroxypimeloyl-[acp] methyl ester => Enoylpimeloyl-[acp] methyl ester. 3-Hydroxypimeloyl-[acp] methyl ester <=> Enoylpimeloyl-[acp] methyl ester + H2O (R10121, EC 4.2.1.59). Catalysed by 3-hydroxyacyl-[acyl-carrier-protein] dehydratase: ABE85_13775.
9) Enoylpimeloyl-[acp] methyl ester => Pimeloyl-[acyl-carrier protein] methyl ester. Enoylpimeloyl-[acp] methyl ester + NADPH + H+ <=> Pimeloyl-[acyl-carrier protein] methyl ester + NADP+ (R10122, EC 1.3.1.10). Catalysed by enoyl-[acyl-carrier protein] reductase I: ABE85_12225, ABE85_22515.
10) Pimeloyl-[acyl-carrier protein] methyl ester => Pimeloyl-[acyl-carrier protein]. Reaction R09725. No gene is listed for this step.

NAD biosynthesis, tryptophan => quinolinate => NAD (module M00912, partly present)
1) L-Tryptophan => L-Formylkynurenine. L-Tryptophan + Oxygen <=> L-Formylkynurenine (R00678, EC 1.13.11.11). Catalysed by tryptophan 2,3-dioxygenase: ABE85_02360.
2) L-Formylkynurenine => L-Kynurenine. L-Formylkynurenine + H2O <=> Formate + L-Kynurenine (R01959, EC 3.5.1.9). Catalysed by arylformamidase: ABE85_02370.
3) L-Kynurenine => 3-Hydroxy-L-kynurenine. Reaction R01960. No gene is listed for this step.
4) 3-Hydroxy-L-kynurenine => 3-Hydroxyanthranilate. 3-Hydroxy-L-kynurenine + H2O <=> 3-Hydroxyanthranilate + L-Alanine (R02668, EC 3.7.1.3). Catalysed by kynureninase: ABE85_02365.
5) 3-Hydroxyanthranilate => 2-Amino-3-carboxymuconate semialdehyde. Reaction R02665. No gene is listed for this step.
6) 2-Amino-3-carboxymuconate semialdehyde => Quinolinate. Quinolinate + H2O <=> 2-Amino-3-carboxymuconate semialdehyde (R04293). Non-enzymatic.
7) Quinolinate => Nicotinate D-ribonucleotide. Reaction R03348 (ABE85_22055), as in step 3 of module M00115.
8) Nicotinate D-ribonucleotide => Deamino-NAD+. Reaction R03005 (ABE85_00575), as in step 4 of module M00115.
9) Deamino-NAD+ => NAD+. Reaction R00257 (nadE), as in step 5 of module M00115.

De novo pyrimidine biosynthesis, glutamine (+ PRPP) => UMP (module M00051, partly present)
1) L-Glutamine => Carbamoyl phosphate. 2 ATP + L-Glutamine + HCO3- + H2O <=> 2 ADP + Orthophosphate + L-Glutamate + Carbamoyl phosphate (R00575, EC 6.3.5.5). Catalysed by carbamoyl-phosphate synthase large subunit: carB (ABE85_04335); carbamoyl-phosphate synthase small subunit: ABE85_04330.
2) Carbamoyl phosphate => N-Carbamoyl-L-aspartate. Reaction R01397. No gene is listed for this step.
3) N-Carbamoyl-L-aspartate => (S)-Dihydroorotate. (S)-Dihydroorotate + H2O <=> N-Carbamoyl-L-aspartate (R01993, EC 3.5.2.3). Catalysed by dihydroorotase: ABE85_16695.
4) (S)-Dihydroorotate => Orotate. (S)-Dihydroorotate + Quinone <=> Orotate + Hydroquinone (R01868, EC 1.3.5.2). Catalysed by dihydroorotate dehydrogenase: ABE85_10460.
5) Orotate + 5-Phospho-alpha-D-ribose 1-diphosphate => Orotidine 5'-phosphate. Orotidine 5'-phosphate + Diphosphate <=> Orotate + 5-Phospho-alpha-D-ribose 1-diphosphate (R01870, EC 2.4.2.10). Catalysed by orotate phosphoribosyltransferase: ABE85_23725.
6) Orotidine 5'-phosphate => UMP. Orotidine 5'-phosphate <=> UMP + CO2 (R00965, EC 4.1.1.23). Catalysed by orotidine-5'-phosphate decarboxylase: ABE85_24530.

Pyridoxal phosphate biosynthesis, erythrose-4P => pyridoxal-P (module M00124, partly present)
1) D-Erythrose 4-phosphate <=> 4-Phospho-D-erythronate. Reaction R01825. No gene is listed for this step.
2) 4-Phospho-D-erythronate <=> 2-Oxo-3-hydroxy-4-phosphobutanoate. Reaction R04210. No gene is listed for this step.
3) 2-Oxo-3-hydroxy-4-phosphobutanoate <=> O-Phospho-4-hydroxy-L-threonine. O-Phospho-4-hydroxy-L-threonine + 2-Oxoglutarate <=> 2-Oxo-3-hydroxy-4-phosphobutanoate + L-Glutamate (R05085, EC 2.6.1.52). Catalysed by phosphoserine aminotransferase: ABE85_11895.
4) O-Phospho-4-hydroxy-L-threonine => 2-Amino-3-oxo-4-phosphonooxybutyrate. O-Phospho-4-hydroxy-L-threonine + NAD+ <=> 2-Amino-3-oxo-4-phosphonooxybutyrate + NADH + H+ (R05681, EC 1.1.1.262). Catalysed by 4-hydroxythreonine-4-phosphate dehydrogenase: ABE85_15990.
5) 2-Amino-3-oxo-4-phosphonooxybutyrate => 3-Amino-2-oxopropyl phosphate. 2-Amino-3-oxo-4-phosphonooxybutyrate <=> 3-Amino-2-oxopropyl phosphate + CO2 (R07406, EC 1.1.1.262). Catalysed by 4-hydroxythreonine-4-phosphate dehydrogenase: ABE85_15990.
6) 3-Amino-2-oxopropyl phosphate => Pyridoxine phosphate. 3-Amino-2-oxopropyl phosphate + 1-Deoxy-D-xylulose 5-phosphate <=> Pyridoxine phosphate + Orthophosphate + 2 H2O (R05838, EC 2.6.99.2). Catalysed by pyridoxine 5-phosphate synthase: ABE85_17425.
7) Pyridoxine phosphate => Pyridoxal phosphate. Pyridoxine phosphate + Oxygen <=> Hydrogen peroxide + Pyridoxal phosphate (R00278, EC 1.4.3.5). Catalysed by pyridoxamine 5'-phosphate oxidase: ABE85_06060.

Pantothenate biosynthesis, valine/L-aspartate => pantothenate (module M00119, partly present)
1) L-Valine <=> 3-Methyl-2-oxobutanoic acid. L-Valine + 2-Oxoglutarate <=> 3-Methyl-2-oxobutanoic acid + L-Glutamate (R01214, EC 2.6.1.42). Catalysed by branched-chain amino acid aminotransferase: ABE85_21900.
2) 3-Methyl-2-oxobutanoic acid => 2-Dehydropantoate. 5,10-Methylenetetrahydrofolate + 3-Methyl-2-oxobutanoic acid + H2O <=> Tetrahydrofolate + 2-Dehydropantoate (R01226, EC 2.1.2.11). Catalysed by 3-methyl-2-oxobutanoate hydroxymethyltransferase: panB (ABE85_22485).
3) 2-Dehydropantoate => (R)-Pantoate. (R)-Pantoate + NADP+ <=> 2-Dehydropantoate + NADPH + H+ (R02472, EC 1.1.1.169). Catalysed by 2-dehydropantoate 2-reductase: ABE85_09970, ABE85_16025.
4) New starting compound: L-Aspartate => beta-Alanine. Reaction R00489. No gene is listed for this step.
5) (R)-Pantoate + beta-Alanine => Pantothenate. ATP + (R)-Pantoate + beta-Alanine <=> AMP + Diphosphate + Pantothenate (R02473, EC 6.3.2.1). Catalysed by pantoate--beta-alanine ligase: ABE85_22480.

C1-unit interconversion, prokaryotes (module M00140, partly present)
1) Tetrahydrofolate => 5,10-Methylenetetrahydrofolate. 5,10-Methylenetetrahydrofolate + Glycine + H2O <=> Tetrahydrofolate + L-Serine (R00945, EC 2.1.2.1). Catalysed by glycine hydroxymethyltransferase: glyA (ABE85_06005).
2) 5,10-Methylenetetrahydrofolate <=> 5,10-Methenyltetrahydrofolate. 5,10-Methylenetetrahydrofolate + NADP+ <=> 5,10-Methenyltetrahydrofolate + NADPH (R01220, EC 1.5.1.5). Catalysed by methylenetetrahydrofolate dehydrogenase (NADP+) / methenyltetrahydrofolate cyclohydrolase: ABE85_00095.
3) 5,10-Methenyltetrahydrofolate <=> 10-Formyltetrahydrofolate. 5,10-Methenyltetrahydrofolate + H2O <=> 10-Formyltetrahydrofolate + H+ (R01655, EC 3.5.4.9). Catalysed by methylenetetrahydrofolate dehydrogenase (NADP+) / methenyltetrahydrofolate cyclohydrolase: ABE85_00095.
4) 10-Formyltetrahydrofolate => Tetrahydrofolate. Reaction R00943. No gene is listed for this step.

Further reactions
Uroporphyrinogen III => Precorrin 2. 2 S-Adenosyl-L-methionine + Uroporphyrinogen III <=> 2 S-Adenosyl-L-homocysteine + Precorrin 2 (R03194, EC 2.1.1.107). Catalysed by uroporphyrin-III C-methyltransferase: ABE85_02290.
Thiamin monophosphate => Thiamin diphosphate. ATP + Thiamin monophosphate <=> ADP + Thiamin diphosphate (R00617, EC 2.7.4.16). Catalysed by thiamine-monophosphate kinase: ABE85_24685.
Demethylmenaquinol => Menaquinol. Demethylmenaquinol + S-Adenosyl-L-methionine <=> Menaquinol + S-Adenosyl-L-homocysteine (R09736, EC 2.1.1.163). Catalysed by demethylmenaquinone methyltransferase / 2-methoxy-6-polyprenyl-1,4-benzoquinol methylase: ABE85_16985.
Cob(II)yrinate a,c diamide => Adenosyl cobyrinate a,c diamide. 2 ATP + 2 Cob(II)yrinate a,c diamide + [Reduced NADPH---hemoprotein reductase] <=> 2 Triphosphate + 2 Adenosyl cobyrinate a,c diamide + [Oxidized NADPH---hemoprotein reductase] (R12184, EC 2.5.1.17). Catalysed by cob(I)alamin adenosyltransferase: ABE85_22810.
Adenosyl cobyrinate hexaamide => Adenosyl cobinamide. ATP + Adenosyl cobyrinate hexaamide + (R)-1-Aminopropan-2-ol <=> ADP + Orthophosphate + Adenosyl cobinamide (R07302, EC 6.3.1.10). Catalysed by adenosylcobinamide-phosphate synthase: ABE85_02920.
Adenosyl cobyrinate hexaamide => Adenosyl cobinamide phosphate. Adenosyl cobyrinate hexaamide + D-1-Aminopropan-2-ol O-phosphate + ATP <=> Adenosyl cobinamide phosphate + ADP + Orthophosphate (R06529, EC 6.3.1.10). Catalysed by adenosylcobinamide-phosphate synthase: ABE85_02920.
Coproporphyrin III => Fe-coproporphyrin III. Fe-coproporphyrin III + 2 H+ <=> Coproporphyrin III + Fe2+ (R11329, EC 4.99.1.9). Catalysed by protoporphyrin/coproporphyrin ferrochelatase: ABE85_13515.
D-Glucose 1-phosphate => UDP-glucose. UTP + D-Glucose 1-phosphate <=> Diphosphate + UDP-glucose (R00289, EC 2.7.7.9). Catalysed by UTP--glucose-1-phosphate uridylyltransferase: ABE85_11565.
UDP-glucose => UDP-glucuronate. UDP-glucose + H2O + 2 NAD+ <=> UDP-glucuronate + 2 NADH + 2 H+ (R00286, EC 1.1.1.22). Catalysed by UDPglucose 6-dehydrogenase: ABE85_25810.
D-4'-Phosphopantothenate => (R)-4'-Phosphopantothenoyl-L-cysteine. CTP + D-4'-Phosphopantothenate + L-Cysteine <=> CMP + Diphosphate + (R)-4'-Phosphopantothenoyl-L-cysteine (R04231, EC 6.3.2.5). Catalysed by phosphopantothenoylcysteine decarboxylase / phosphopantothenate---cysteine ligase: ABE85_03630.
(R)-4'-Phosphopantothenoyl-L-cysteine => Pantetheine 4'-phosphate. (R)-4'-Phosphopantothenoyl-L-cysteine <=> Pantetheine 4'-phosphate + CO2 (R03269, EC 4.1.1.36). Catalysed by phosphopantothenoylcysteine decarboxylase / phosphopantothenate---cysteine ligase: ABE85_03630.
Phylloquinone => Phylloquinol. Phylloquinone + NADH + H+ <=> Phylloquinol + NAD+ (R03816, EC 1.6.5.2). Catalysed by NAD(P)H dehydrogenase (quinone): ABE85_26215; NAD(P)H dehydrogenase (quinone): ABE85_03680, ABE85_07355.
GTP => 7,8-Dihydroneopterin 3'-triphosphate. GTP + H2O <=> 7,8-Dihydroneopterin 3'-triphosphate + Formate (R00424, EC 3.5.4.16). Catalysed by GTP cyclohydrolase IA: ABE85_24835.
7,8-Dihydroneopterin 3'-triphosphate => 6-Pyruvoyltetrahydropterin. 7,8-Dihydroneopterin 3'-triphosphate <=> 6-Pyruvoyltetrahydropterin + Triphosphate (R04286, EC 4.2.3.12). Catalysed by 6-pyruvoyltetrahydropterin/6-carboxytetrahydropterin synthase: ABE85_22860.
Menaquinone => Menaquinol. Menaquinone + H+ + NADH <=> Menaquinol + NAD+ (R02964, EC 1.6.5.2). Catalysed by NAD(P)H dehydrogenase (quinone): ABE85_26215; NAD(P)H dehydrogenase (quinone): ABE85_03680, ABE85_07355.
Dihydrofolate <=> Folate. Dihydrofolate + NAD+ <=> Folate + NADH + H+ (R02235, EC 1.5.1.3). Catalysed by dihydrofolate reductase: ABE85_06195.
Folate => Tetrahydrofolate. Tetrahydrofolate + 2 NAD+ <=> Folate + 2 NADH + 2 H+ (R00937, EC 1.5.1.3). Catalysed by dihydrofolate reductase: ABE85_06195.
Tetrahydrofolate <=> THF-L-glutamate. ATP + Tetrahydrofolate + L-Glutamate <=> ADP + Orthophosphate + THF-L-glutamate (R00942, EC 6.3.2.17). Catalysed by dihydrofolate synthase / folylpolyglutamate synthase: ABE85_05610.
Folate => Tetrahydrofolate. Tetrahydrofolate + 2 NADP+ <=> Folate + 2 NADPH + 2 H+ (R00940, EC 1.5.1.3). Catalysed by dihydrofolate reductase: ABE85_06195.
Dihydrofolate <=> Folate. Dihydrofolate + NADP+ <=> Folate + NADPH + H+ (R02236, EC 1.5.1.3). Catalysed by dihydrofolate reductase: ABE85_06195.
UDP-glucuronate <=> UDP-D-galacturonate (R01385, EC 5.1.3.6). Catalysed by UDP-glucuronate 4-epimerase: ABE85_25805.
Enzyme N6-(dihydrolipoyl)lysine <=> Enzyme N6-(lipoyl)lysine. Enzyme N6-(dihydrolipoyl)lysine + NAD+ <=> Enzyme N6-(lipoyl)lysine + NADH + H+ (R07618, EC 1.8.1.4). Catalysed by dihydrolipoyl dehydrogenase: ABE85_00120, ABE85_14000.
L-Methionine => S-Adenosyl-L-methionine. Orthophosphate + Diphosphate + S-Adenosyl-L-methionine <=> ATP + L-Methionine + H2O (R00177, EC 2.5.1.6). Catalysed by S-adenosylmethionine synthetase: ABE85_19640.
Nicotinate => Nicotinate D-ribonucleotide. Nicotinate D-ribonucleotide + Diphosphate + ADP + Orthophosphate <=> Nicotinate + 5-Phospho-alpha-D-ribose 1-diphosphate + ATP + H2O + H+ (R01724, EC 6.3.4.21). Catalysed by nicotinate phosphoribosyltransferase: ABE85_15350.
Cob(I)alamin => Cobamide coenzyme. ATP + Cob(I)alamin <=> Triphosphate + Cobamide coenzyme (R01492, EC 2.5.1.17). Catalysed by cob(I)alamin adenosyltransferase: ABE85_22810.
L-Cysteine => [Enzyme]-S-sulfanylcysteine. [Enzyme]-cysteine + L-Cysteine <=> [Enzyme]-S-sulfanylcysteine + L-Alanine (R07460, EC 2.8.1.7). Catalysed by cysteine desulfurase: ABE85_10145, ABE85_17965.
7,8-Dihydrobiopterin => Tetrahydrobiopterin. Tetrahydrobiopterin + NADP+ <=> 7,8-Dihydrobiopterin + NADPH + H+ (R11765, EC 1.5.1.3). Catalysed by dihydrofolate reductase: ABE85_06195.
THF-polyglutamate <=> THF-polyglutamate. ATP + THF-polyglutamate(n) + L-Glutamate <=> ADP + Orthophosphate + THF-polyglutamate(n+1) (R04241, EC 6.3.2.17). Catalysed by dihydrofolate synthase / folylpolyglutamate synthase: ABE85_05610.

Modules complete in this genome
Tetrahydrofolate biosynthesis, GTP => THF (M00126)
Adenine ribonucleotide biosynthesis, IMP => ADP,ATP (M00049)
Pyrimidine ribonucleotide biosynthesis, UMP => UDP/UTP,CDP/CTP (M00052)
NAD biosynthesis, aspartate => quinolinate => NAD (M00115)
Glutathione biosynthesis, glutamate => glutathione (M00118)
Lipoic acid biosynthesis, plants and bacteria, octanoyl-ACP => dihydrolipoyl-E2/H (M00881)
Molybdenum cofactor biosynthesis, GTP => molybdenum cofactor (M00880)
